29394.0 (lanl/friendlyNets): Carbon fixation in photosynthetic organisms
Organism: Dolosigranulum pigrum
3 reactions and 5 genes.
The model file names no subsystems; reactions are grouped by the subsystem or pathway that their identifiers have in BiGG, VMH, KEGG or MetaCyc, so a group may be only a fragment of its pathway.

1. Sedoheptulose 1,7-bisphosphate D-glyceraldehyde-3-phosphate-lyase, EC 4.1.2.-, 4.1.2.13
   Sedoheptulose 1,7-bisphosphate <=> D-Erythrose4-phosphate + Glycerone-phosphate  (cytosol)
   Genes: fba or WP_112767837.1

2. D-Fructose 6-phosphate:D-glyceraldehyde-3-phosphate glycolaldehyde transferase, EC 2.2.1.1
   D-fructose-6-phosphate + Glyceraldehyde3-phosphate <=> D-Xylulose5-phosphate + D-Erythrose4-phosphate  (cytosol)
   Genes: WP_112789827.1 or WP_112788393.1 or WP_077863204.1

3. D-fructose-6-phosphate D-erythrose-4-phosphate-lyase (adding phosphate, acetyl-phosphate-forming), EC 4.1.2.22
   6-O-phosphonato-beta-D-fructofuranose + Phosphate => H2O + Acetylphosphate + D-Erythrose4-phosphate  (cytosol)